Cardiolipin Biosynthesis CL(10:0(3-OH)/12:0/10:0(3-OH)/12:0) (SMP0671705)

Organism: Escherichia coli DORA_B_14
Category: Metabolite Pathway / Metabolic
Propagated by homology from SMP0641349

Summary
Phospholipids are membrane components in E. coli. The major phospholipids of E. coli are phosphatidylethanolamine, phosphatidylglycerol, and cardiolipin. All phospholipids contain sn-glycerol-3-phosphate esterified with fatty acids at the sn-1 and sn-2 positions. The reaction starts from a glycerone phosphate (dihydroxyacetone phosphate) produced in glycolysis. The glycerone phosphate is transformed into an sn-glycerol 3-phosphate (glycerol 3 phosphate) by NADPH-driven glycerol-3-phosphate dehydrogenase. sn-Glycerol 3-phosphate is transformed to a 1-acyl-sn-glycerol 3-phosphate (lysophosphatidic acid). This can be achieved by an sn-glycerol-3-phosphate acyltransferase that interacts either with a long-chain acyl-CoA or with an acyl-[acp]. The 1-acyl-sn-glycerol 3-phosphate is transformed into a 1,2-diacyl-sn-glycerol 3-phosphate (phosphatidic acid) through a 1-acylglycerol-3-phosphate O-acyltransferase. This compound is then converted into a CPD-diacylglycerol through a CTP phosphatidate cytididyltransferase. CPD-diacylglycerol can be transformed either into an L-1-phosphatidylserine or an L-1-phosphatidylglycerol-phosphate through a phosphatidylserine synthase or a phosphatidylglycerophosphate synthase, respectively. The L-1-phosphatidylserine transforms into L-1-phosphatidylethanolamine through a phosphatidylserine decarboxylase. On the other hand, L-1-phosphatidylglycerol-phosphate gets transformed into an L-1-phosphatidyl-glycerol through a phosphatidylglycerophosphatase. These 2 products combine to produce a cardiolipin and an ethanolamine. The L-1 phosphatidyl-glycerol can also interact with cardiolipin synthase resulting in a glycerol and a cardiolipin.

References
PMID 8041620, PMID 9278503, PMID 16738553, PMID 10074094, PMID 6251087, PMID 6997313, PMID 1557036, PMID 2995358, PMID 2002065, PMID 9205837, PMID 3042771, PMID 7610040, PMID 2846511, PMID 8940025, PMID 9097039, PMID 2846510, PMID 8905232